Pantothenate and CoA biosynthesis in Paraglaciecola sp. T6c
Subsystem of KBase model GCF_000014225.1, a genome-scale metabolic model of Paraglaciecola sp. T6c. It holds 12 reactions and 11 genes.
The model file names no subsystems; reactions are grouped by the subsystem or pathway that their identifiers have in BiGG, VMH, KEGG or MetaCyc, so a group may be only a fragment of its pathway.

- ATP + PAN <=> ADP + H+ + 4-phosphopantothenate in the cytosol. ATP:pantothenate 4'-phosphotransferase (EC 2.7.1.33), encoded by PATL_RS20460.
- CTP + L-Cysteine + 4-phosphopantothenate => PPi + CMP + 2 H+ + (R)-4'-Phosphopantothenoyl-L-cysteine in the cytosol. (R)-4'-Phosphopantothenate:L-cysteine ligase (EC 6.3.2.5), encoded by PATL_RS00255.
- H+ + (R)-4'-Phosphopantothenoyl-L-cysteine => CO2 + Phosphopantetheine in the cytosol. N-[(R)-4'-Phosphopantothenoyl]-L-cysteine carboxy-lyase (EC 4.1.1.36), encoded by PATL_RS00255.
- ATP + Phosphopantetheine <=> PPi + Dephospho-CoA in the cytosol. ATP:pantetheine-4'-phosphate adenylyltransferase (EC 2.7.7.3), encoded by PATL_RS00295.
- ATP + Dephospho-CoA => ADP + CoA + H+ in the cytosol. ATP:dephospho-CoA 3'-phosphotransferase (EC 2.7.1.24), encoded by PATL_RS17125.
- ATP + L-Cysteine + 4-phosphopantothenate => PPi + AMP + 2 H+ + (R)-4'-Phosphopantothenoyl-L-cysteine in the cytosol. (R)-4'-Phosphopantothenate:L-cysteine ligase (EC 6.3.2.5, 6.3.2.51), encoded by PATL_RS00255.
- NADP + Pantoate <=> NADPH + H+ + 2-Dehydropantoate in the cytosol. (R)-Pantoate:NADP+ 2-oxidoreductase (EC 1.1.1.169), encoded by PATL_RS21825 or (PATL_RS06970 and PATL_RS09040).
- H2O + 3-Methyl-2-oxobutanoate + 5-10-Methylenetetrahydrofolate <=> Tetrahydrofolate + 2-Dehydropantoate in the cytosol. 5,10-Methylenetetrahydrofolate:3-methyl-2-oxobutanoate hydroxymethyltransferase (EC 2.1.2.11), encoded by PATL_RS20120.
- NADPH + H+ + ALCTT <=> NADP + 2,3-Dihydroxy-isovalerate in the cytosol. 2,3-Dihydroxy-3-methylbutanoate:NADP+ oxidoreductase (isomerizing) (EC 1.1.1.86), encoded by PATL_RS21825.
- 2,3-Dihydroxy-isovalerate => H2O + 3-Methyl-2-oxobutanoate in the cytosol. 2,3-Dihydroxy-3-methylbutanoate hydro-lyase (EC 4.2.1.9), encoded by PATL_RS21800.
- H2O + ACP => 2 H+ + Phosphopantetheine + apo-ACP in the cytosol. [Acyl-carrier-protein] 4'-pantetheine-phosphohydrolase (EC 3.1.4.14), encoded by PATL_RS00475.
- CoA + apo-ACP <=> Adenosine 3-5-bisphosphate + ACP in the cytosol. CoA:apo-[acyl-carrier-protein] pantetheinephosphotransferase (EC 2.7.8.-, 2.7.8.7), encoded by PATL_RS18995.

Genes: PATL_RS00255, PATL_RS21800, PATL_RS17125, PATL_RS00295, PATL_RS00475, PATL_RS18995, PATL_RS20460, PATL_RS21825, PATL_RS06970, PATL_RS09040, PATL_RS20120